Pathway: Metabolic pathways - Stereum hirsutum (part 6 of 9)
KEGG pathway shs01100
Organism: Stereum hirsutum (Eukaryotes > Fungi > Basidiomycetes > Agaricomycetes)
Genes are placed on KEGG's reference pathway by orthology. The organism may not use every step.

[Further reactions]
- 4-Amino-5-hydroxymethyl-2-methylpyrimidine diphosphate + 4-Methyl-5-(2-phosphooxyethyl)thiazole <=> Thiamin monophosphate. 4-Amino-5-hydroxymethyl-2-methylpyrimidine diphosphate + 4-Methyl-5-(2-phosphooxyethyl)thiazole <=> Diphosphate + Thiamin monophosphate (R03223, EC 2.5.1.3). Catalysed by thiamine-phosphate diphosphorylase / hydroxyethylthiazole kinase: STEHIDRAFT_171165.
- gamma-Carotene <=> beta-Carotene (R03824, EC 5.5.1.19). Catalysed by 15-cis-phytoene synthase / lycopene beta-cyclase: STEHIDRAFT_99351.
- Phenylpyruvate <=> L-Phenylalanine. L-Phenylalanine + 2-Oxoglutarate <=> Phenylpyruvate + L-Glutamate (R00694, EC 2.6.1.1, 2.6.1.5, 2.6.1.57, 2.6.1.9). Catalysed by histidinol-phosphate aminotransferase: STEHIDRAFT_85411; aromatic amino acid aminotransferase I / 2-aminoadipate transaminase: STEHIDRAFT_120086, STEHIDRAFT_152122, STEHIDRAFT_170511, STEHIDRAFT_60514, STEHIDRAFT_80491; aspartate aminotransferase, cytoplasmic: STEHIDRAFT_166411; aspartate aminotransferase, mitochondrial: STEHIDRAFT_88821.
- CDP-ethanolamine <=> Phosphatidylethanolamine. CDP-ethanolamine + 1,2-Diacyl-sn-glycerol <=> CMP + Phosphatidylethanolamine (R02057, EC 2.7.8.1). Catalysed by ethanolaminephosphotransferase: STEHIDRAFT_83810.
- L-Glutamate 5-semialdehyde <=> L-Glutamate. L-Glutamate 5-semialdehyde + NADP+ + H2O <=> L-Glutamate + NADPH + H+ (R13148, EC 1.2.1.88). Catalysed by 1-pyrroline-5-carboxylate dehydrogenase: STEHIDRAFT_76699.
- UDP-glucuronate <=> UDP-D-xylose. UDP-glucuronate <=> UDP-D-xylose + CO2 (R01384, EC 4.1.1.35). Catalysed by UDP-glucuronate decarboxylase: STEHIDRAFT_120340.
- myo-Inositol <=> D-Glucuronate. myo-Inositol + Oxygen <=> D-Glucuronate + H2O (R01184, EC 1.13.99.1). Catalysed by inositol oxygenase: STEHIDRAFT_76150.
- O-Acetyl-L-serine + Hydrogen sulfide <=> L-Cysteine. O-Acetyl-L-serine + Hydrogen sulfide <=> L-Cysteine + Acetate (R00897, EC 2.5.1.47). Catalysed by cysteine synthase: STEHIDRAFT_102267, STEHIDRAFT_84109; O-acetylhomoserine/O-acetylserine sulfhydrylase: STEHIDRAFT_147140, STEHIDRAFT_169784.
- N-Acylsphingosine <=> Glucosylceramide. UDP-glucose + N-Acylsphingosine <=> UDP + Glucosylceramide (R01497, EC 2.4.1.80). Catalysed by ceramide glucosyltransferase: STEHIDRAFT_117576.
- Betaine aldehyde <=> Betaine. Betaine aldehyde + NAD+ + H2O <=> Betaine + NADH + 2 H+ (R02565, EC 1.2.1.8). Catalysed by aldehyde dehydrogenase family 7 member A1: STEHIDRAFT_120958.
- Betaine aldehyde <=> Betaine. Betaine aldehyde + NADP+ + H2O <=> Betaine + NADPH + 2 H+ (R02566, EC 1.2.1.8). Catalysed by aldehyde dehydrogenase family 7 member A1: STEHIDRAFT_120958.
- Hexadecanoic acid <=> Palmitoyl-CoA. ATP + Hexadecanoic acid + CoA <=> AMP + Palmitoyl-CoA + Diphosphate (R01280, EC 6.2.1.3). Catalysed by long-chain-fatty-acid---CoA ligase: STEHIDRAFT_135502, STEHIDRAFT_50601, STEHIDRAFT_51072.
- Ubiquinone + NADH + H+ => Ubiquinol + NAD+. Ubiquinone + NADH + H+ + 4 H+ <=> Ubiquinol + NAD+ + 4 H+ (R11945, EC 7.1.1.2). Catalysed by NADH dehydrogenase (ubiquinone) Fe-S protein 1: STEHIDRAFT_110434; NADH dehydrogenase (ubiquinone) Fe-S protein 2: STEHIDRAFT_89393; NADH dehydrogenase (ubiquinone) Fe-S protein 3: STEHIDRAFT_117775; NADH dehydrogenase (ubiquinone) Fe-S protein 7: STEHIDRAFT_133685; NADH dehydrogenase (ubiquinone) Fe-S protein 8: STEHIDRAFT_122646; NADH dehydrogenase (ubiquinone) flavoprotein 1: STEHIDRAFT_167184; NADH dehydrogenase (ubiquinone) flavoprotein 2: STEHIDRAFT_166582.
- Ubiquinone + Succinate <=> Ubiquinol + Fumarate (R13223, EC 1.3.5.1). Catalysed by succinate dehydrogenase (ubiquinone) flavoprotein subunit: STEHIDRAFT_93217; succinate dehydrogenase (ubiquinone) iron-sulfur subunit: STEHIDRAFT_123376.
- D-Ribose 5-phosphate <=> 5-Phospho-alpha-D-ribose 1-diphosphate. ATP + D-Ribose 5-phosphate <=> AMP + 5-Phospho-alpha-D-ribose 1-diphosphate (R01049, EC 2.7.6.1). Catalysed by ribose-phosphate pyrophosphokinase: STEHIDRAFT_124530, STEHIDRAFT_63421.
- (Glc)3 (GlcNAc)2 (Man)9 (PP-Dol)1 + Protein asparagine <=> Dolichyl diphosphate + (Glc)3 (GlcNAc)2 (Man)9 (Asn)1. Protein asparagine + G00008 <=> Dolichyl diphosphate + G00009 (R05976, EC 2.4.99.18). Catalysed by dolichyl-diphosphooligosaccharide---protein glycosyltransferase: STEHIDRAFT_87307; dolichyl-diphosphooligosaccharide---protein glycosyltransferase subunit 1 (ribophorin I): STEHIDRAFT_81106; dolichyl-diphosphooligosaccharide---protein glycosyltransferase subunit 2 (ribophorin II): STEHIDRAFT_93936; dolichyl-diphosphooligosaccharide---protein glycosyltransferase subunit DAD1/OST2: STEHIDRAFT_54812; dolichyl-diphosphooligosaccharide---protein glycosyltransferase subunit 3/6: STEHIDRAFT_74547; dolichyl-diphosphooligosaccharide---protein glycosyltransferase subunit DDOST/WBP1: STEHIDRAFT_65218.
- ADP + Orthophosphate <=> ATP + H2O. ATP + H2O <=> ADP + Orthophosphate (R00086, EC 3.6.1.5). Catalysed by Golgi apyrase: STEHIDRAFT_42442.
- D-Ribose 5-phosphate + D-Glyceraldehyde 3-phosphate + L-Glutamine <=> Pyridoxal phosphate. D-Ribose 5-phosphate + D-Glyceraldehyde 3-phosphate + L-Glutamine <=> Pyridoxal phosphate + L-Glutamate + 3 H2O + Orthophosphate (R10089, EC 4.3.3.6). Catalysed by pyridoxal 5'-phosphate synthase pdxS subunit: STEHIDRAFT_93062; pyridoxal 5'-phosphate synthase pdxT subunit: STEHIDRAFT_131962.
- Anhydromevalonyl-CoA + N5-Hydroxy-L-ornithine <=> N5-Anhydromevalonyl-N5-hydroxy-L-ornithine. N5-Hydroxy-L-ornithine + Anhydromevalonyl-CoA <=> N5-Anhydromevalonyl-N5-hydroxy-L-ornithine + CoA (R13753, EC 2.3.1.-). Catalysed by N5-hydroxy-L-ornithine N5-transacylase: STEHIDRAFT_93589.
- N5-Acetyl-N5-hydroxy-L-ornithine <=> Ferricrocin. 3 N5-Acetyl-N5-hydroxy-L-ornithine + 2 Glycine + L-Serine <=> Ferricrocin (R13750). Catalysed by ferricrocin synthase: STEHIDRAFT_93575.
- 3-Oxostearoyl-[acp] <=> (3R)-3-Hydroxyoctadecanoyl-[acyl-carrier protein]. 3-Oxostearoyl-[acp] + NADPH + H+ <=> (3R)-3-Hydroxyoctadecanoyl-[acyl-carrier protein] + NADP+ (R07763, EC 1.1.1.100). Catalysed by 3-oxoacyl-[acyl-carrier protein] reductase: STEHIDRAFT_117743, STEHIDRAFT_165089, STEHIDRAFT_47266, STEHIDRAFT_60314.
- Octanoic acid <=> [Lipoyl-carrier protein E2]-N6-octanoyl-L-lysine. ATP + Octanoic acid + Lipoyl-carrier protein E2 <=> [Lipoyl-carrier protein E2]-N6-octanoyl-L-lysine + AMP + Diphosphate (R12429, EC 6.3.1.20). Catalysed by lipoate---protein ligase: STEHIDRAFT_167865.
- Hexadecanoic acid <=> Palmitoyl-CoA. Palmitoyl-CoA + H2O <=> CoA + Hexadecanoic acid (R01274, EC 3.1.2.22). Catalysed by palmitoyl-protein thioesterase: STEHIDRAFT_142415.
- Retinol <=> Retinal. Retinol + NAD+ <=> Retinal + NADH + H+ (R02124, EC 1.1.1.1). Catalysed by S-(hydroxymethyl)glutathione dehydrogenase / alcohol dehydrogenase: STEHIDRAFT_122487; alcohol dehydrogenase, propanol-preferring: STEHIDRAFT_101271, STEHIDRAFT_52541, STEHIDRAFT_65594.
- CoA <=> Acyl-carrier protein. CoA + Apo-[acyl-carrier protein] <=> Adenosine 3',5'-bisphosphate + Acyl-carrier protein (R01625, EC 2.7.8.7, 2.7.8.-). Catalysed by holo-[acyl-carrier protein] synthase: STEHIDRAFT_55492; 4'-phosphopantetheinyl transferase: STEHIDRAFT_95292.
- Acetoacetyl-CoA <=> Acetoacetate. Succinyl-CoA + Acetoacetate <=> Succinate + Acetoacetyl-CoA (R00410, EC 2.8.3.5). Catalysed by 3-oxoacid CoA-transferase: STEHIDRAFT_51031, STEHIDRAFT_92858.
- Acetoacetyl-CoA <=> Acetoacetate. ATP + Acetoacetate + CoA <=> AMP + Diphosphate + Acetoacetyl-CoA (R01357, EC 6.2.1.16). Catalysed by acetoacetyl-CoA synthetase: STEHIDRAFT_127729, STEHIDRAFT_172275.
- Acetoacetyl-CoA <=> (S)-3-Hydroxybutanoyl-CoA. (S)-3-Hydroxybutanoyl-CoA + NADP+ <=> Acetoacetyl-CoA + NADPH + H+ (R01976, EC 1.1.1.157). Catalysed by 3-hydroxybutyryl-CoA dehydrogenase: STEHIDRAFT_142638.
- Episterol <=> 5,7,24(28)-Ergostatrienol. Episterol + 2 Ferrocytochrome b5 + Oxygen + 2 H+ <=> 5,7,24(28)-Ergostatrienol + 2 Ferricytochrome b5 + 2 H2O (R07505). Catalysed by Delta7-sterol 5-desaturase: STEHIDRAFT_90966.
- Carnosine <=> beta-Alanyl-N(pi)-methyl-L-histidine. S-Adenosyl-L-methionine + Carnosine <=> S-Adenosyl-L-homocysteine + beta-Alanyl-N(pi)-methyl-L-histidine (R02144, EC 2.1.1.22). Catalysed by carnosine N-methyltransferase: STEHIDRAFT_96161.
- 3-Oxopropanoate <=> beta-Alanine. beta-Alanine + 2-Oxoglutarate <=> 3-Oxopropanoate + L-Glutamate (R00908, EC 2.6.1.19). Catalysed by 4-aminobutyrate aminotransferase: STEHIDRAFT_66883.
- Propanoyl-CoA <=> 2-Methylacetoacetyl-CoA. Propanoyl-CoA + Acetyl-CoA <=> CoA + 2-Methylacetoacetyl-CoA (R00927, EC 2.3.1.16). Catalysed by acetyl-CoA acyltransferase 1: STEHIDRAFT_127263, STEHIDRAFT_71450, STEHIDRAFT_97016.
- Propanoyl-CoA <=> Enzyme N6-(S-propyldihydrolipoyl)lysine. Propanoyl-CoA + Enzyme N6-(dihydrolipoyl)lysine <=> CoA + Enzyme N6-(S-propyldihydrolipoyl)lysine (R10998, EC 2.3.1.168). Catalysed by 2-oxoisovalerate dehydrogenase E2 component (dihydrolipoyl transacylase): STEHIDRAFT_70267.
- L-Glutamate <=> L-Glutamine. L-Glutamine + H2O <=> L-Glutamate + Ammonia (R00256, EC 6.3.5.5). Catalysed by carbamoyl-phosphate synthase large subunit: STEHIDRAFT_100028; carbamoyl-phosphate synthase small subunit: STEHIDRAFT_63620; carbamoyl-phosphate synthase / aspartate carbamoyltransferase: STEHIDRAFT_169813.
- 2-Oxoglutaramate <=> 2-Oxoglutarate. 2-Oxoglutaramate + H2O <=> 2-Oxoglutarate + Ammonia (R00269, EC 3.5.1.3). Catalysed by omega-amidase: STEHIDRAFT_149589.
- 2-Oxoglutarate <=> L-Glutamate. 2 L-Glutamate + NAD+ <=> L-Glutamine + 2-Oxoglutarate + NADH + H+ (R00093, EC 1.4.1.14). Catalysed by glutamate synthase (NADH): STEHIDRAFT_74778.
- L-Glutamate <=> (S)-1-Pyrroline-5-carboxylate. (S)-1-Pyrroline-5-carboxylate + NAD+ + 2 H2O <=> L-Glutamate + NADH + H+ (R00707, EC 1.2.1.88). Catalysed by 1-pyrroline-5-carboxylate dehydrogenase: STEHIDRAFT_76699.
- 2-Oxoglutarate <=> L-Glutamate. L-Glutamate + NAD+ + H2O <=> 2-Oxoglutarate + Ammonia + NADH + H+ (R00243, EC 1.4.1.2). Catalysed by glutamate dehydrogenase: STEHIDRAFT_58778.
- Glycine + 2-Oxoglutarate <=> Glyoxylate + L-Glutamate. Glycine + H2O + Oxygen <=> Glyoxylate + Ammonia + Hydrogen peroxide (R00366, EC 1.4.3.3). Catalysed by D-amino-acid oxidase: STEHIDRAFT_127642, STEHIDRAFT_161404, STEHIDRAFT_68352.
- Glyoxylate <=> Glycolate. Glycolate + NADP+ <=> Glyoxylate + NADPH + H+ (R00465, EC 1.1.1.79). Catalysed by glyoxylate/hydroxypyruvate reductase: STEHIDRAFT_161329, STEHIDRAFT_85329.
- Glyoxylate <=> (4R)-4-Hydroxy-2-oxoglutarate. (4R)-4-Hydroxy-2-oxoglutarate <=> Pyruvate + Glyoxylate (R00471, EC 4.1.3.16). Catalysed by 4-hydroxy-2-oxoglutarate aldolase: STEHIDRAFT_119341, STEHIDRAFT_49383.
- (4R)-4-Hydroxy-2-oxoglutarate <=> L-erythro-4-Hydroxyglutamate. L-erythro-4-Hydroxyglutamate + 2-Oxoglutarate <=> (4R)-4-Hydroxy-2-oxoglutarate + L-Glutamate (R05052, EC 2.6.1.1). Catalysed by aspartate aminotransferase, cytoplasmic: STEHIDRAFT_166411; aspartate aminotransferase, mitochondrial: STEHIDRAFT_88821.
- L-erythro-4-Hydroxyglutamate <=> L-1-Pyrroline-3-hydroxy-5-carboxylate. L-1-Pyrroline-3-hydroxy-5-carboxylate + NAD+ + 2 H2O <=> L-erythro-4-Hydroxyglutamate + NADH + H+ (R04444, EC 1.2.1.88). Catalysed by 1-pyrroline-5-carboxylate dehydrogenase: STEHIDRAFT_76699.
- L-erythro-4-Hydroxyglutamate <=> L-1-Pyrroline-3-hydroxy-5-carboxylate. L-1-Pyrroline-3-hydroxy-5-carboxylate + NADP+ + 2 H2O <=> L-erythro-4-Hydroxyglutamate + NADPH + H+ (R04445, EC 1.2.1.88). Catalysed by 1-pyrroline-5-carboxylate dehydrogenase: STEHIDRAFT_76699.
- L-erythro-4-Hydroxyglutamate <=> L-4-Hydroxyglutamate semialdehyde. L-erythro-4-Hydroxyglutamate + NADH + H+ <=> L-4-Hydroxyglutamate semialdehyde + NAD+ + H2O (R05051, EC 1.2.1.88). Catalysed by 1-pyrroline-5-carboxylate dehydrogenase: STEHIDRAFT_76699.
- L-Serine + Glyoxylate <=> Glycine + Hydroxypyruvate. L-Serine + Pyruvate <=> Hydroxypyruvate + L-Alanine (R00585, EC 2.6.1.51). Catalysed by alanine-glyoxylate transaminase / serine-glyoxylate transaminase / serine-pyruvate transaminase: STEHIDRAFT_126002.
- Pyridoxine <=> Pyridoxine phosphate. ATP + Pyridoxine <=> ADP + Pyridoxine phosphate (R01909, EC 2.7.1.35). Catalysed by pyridoxine kinase: STEHIDRAFT_121683.
- Glycine <=> L-Threonine. L-Threonine <=> Glycine + Acetaldehyde (R00751, EC 4.1.2.48). Catalysed by threonine aldolase: STEHIDRAFT_117731.
- Pyruvate <=> (S)-Lactate. (S)-Lactate + 2 Ferricytochrome c <=> Pyruvate + 2 Ferrocytochrome c + 2 H+ (R00196, EC 1.1.2.3). Catalysed by L-lactate dehydrogenase (cytochrome): STEHIDRAFT_117624, STEHIDRAFT_152872, STEHIDRAFT_81830, STEHIDRAFT_95507.
- (S)-Lactate <=> Acetate. (S)-Lactate + Oxygen <=> Acetate + CO2 + H2O (R00319, EC 1.13.12.4). Catalysed by lactate 2-monooxygenase: STEHIDRAFT_110458, STEHIDRAFT_122144, STEHIDRAFT_131803.
- Acetate <=> Acetyl adenylate. ATP + Acetate <=> Diphosphate + Acetyl adenylate (R00316, EC 6.2.1.1). Catalysed by acetyl-CoA synthetase: STEHIDRAFT_78016.
- Acetyl adenylate <=> Acetyl-CoA. Acetyl adenylate + CoA <=> AMP + Acetyl-CoA (R00236, EC 6.2.1.1). Catalysed by acetyl-CoA synthetase: STEHIDRAFT_78016.
- Acetaldehyde <=> Acetate. Acetaldehyde + NAD+ + H2O <=> Acetate + NADH + H+ (R00710, EC 1.2.1.3). Catalysed by aldehyde dehydrogenase (NAD+): STEHIDRAFT_103192, STEHIDRAFT_119720, STEHIDRAFT_123352, STEHIDRAFT_133507, STEHIDRAFT_143336, STEHIDRAFT_151090, STEHIDRAFT_164213, STEHIDRAFT_171478, STEHIDRAFT_88388, STEHIDRAFT_95865; aldehyde dehydrogenase family 7 member A1: STEHIDRAFT_120958.
- Pyruvate <=> (R)-Lactate. (R)-Lactate + 2 Ferricytochrome c <=> Pyruvate + 2 Ferrocytochrome c + 2 H+ (R00197, EC 1.1.2.4). Catalysed by D-lactate dehydrogenase (cytochrome): STEHIDRAFT_126514, STEHIDRAFT_170371, STEHIDRAFT_64033.
- Pyruvate <=> Acetyl-CoA. Pyruvate + CoA + NAD+ <=> Acetyl-CoA + CO2 + NADH + H+ (R00209, EC 1.2.1.104). Catalysed by pyruvate dehydrogenase E1 component subunit alpha: STEHIDRAFT_91950; pyruvate dehydrogenase E1 component subunit beta: STEHIDRAFT_54086; dihydrolipoyl dehydrogenase: STEHIDRAFT_87609.
- Pyruvate <=> L-Cysteine. L-Cysteine + H2O <=> Hydrogen sulfide + Pyruvate + Ammonia (R00782, EC 4.4.1.1). Catalysed by cystathionine gamma-lyase: STEHIDRAFT_121266.
- L-Cystine <=> Thiocysteine. L-Cystine + H2O <=> Pyruvate + Ammonia + Thiocysteine (R02408, EC 4.4.1.1). Catalysed by cystathionine gamma-lyase: STEHIDRAFT_121266.
- L-Cysteate <=> 3-Sulfopyruvate. L-Cysteate + 2-Oxoglutarate <=> 3-Sulfopyruvate + L-Glutamate (R02433, EC 2.6.1.1). Catalysed by aspartate aminotransferase, cytoplasmic: STEHIDRAFT_166411; aspartate aminotransferase, mitochondrial: STEHIDRAFT_88821.
- Pyruvate <=> Mercaptopyruvate. Mercaptopyruvate + Thioredoxin <=> Hydrogen sulfide + Pyruvate + Thioredoxin disulfide (R03105, EC 2.8.1.2). Catalysed by thiosulfate/3-mercaptopyruvate sulfurtransferase: STEHIDRAFT_117726, STEHIDRAFT_132948.
- 3-Sulfinylpyruvate <=> 3-Sulfino-L-alanine. 3-Sulfino-L-alanine + 2-Oxoglutarate <=> 3-Sulfinylpyruvate + L-Glutamate (R02619, EC 2.6.1.1). Catalysed by aspartate aminotransferase, cytoplasmic: STEHIDRAFT_166411; aspartate aminotransferase, mitochondrial: STEHIDRAFT_88821.
- L-Cysteine + [Enzyme]-cysteine <=> [Enzyme]-S-sulfanylcysteine. [Enzyme]-cysteine + L-Cysteine <=> [Enzyme]-S-sulfanylcysteine + L-Alanine (R07460, EC 2.8.1.7). Catalysed by cysteine desulfurase: STEHIDRAFT_118882.
- 3-Sulfino-L-alanine <=> Hypotaurine. 3-Sulfino-L-alanine <=> Hypotaurine + CO2 (R02466, EC 4.1.1.15). Catalysed by glutamate decarboxylase: STEHIDRAFT_166653, STEHIDRAFT_79659.
- Taurine <=> L-Cysteate. L-Cysteate <=> Taurine + CO2 (R01682, EC 4.1.1.15). Catalysed by glutamate decarboxylase: STEHIDRAFT_166653, STEHIDRAFT_79659.
- Pyruvate <=> (R)-Lactate. Pyruvate + (R)-2-Hydroxyglutarate <=> (R)-Lactate + 2-Oxoglutarate (R11593, EC 1.1.99.40). Catalysed by (R)-2-hydroxyglutarate---pyruvate transhydrogenase: STEHIDRAFT_117557.
- Mercaptopyruvate <=> L-Cysteine. L-Cysteine + 2-Oxoglutarate <=> Mercaptopyruvate + Glutamate (R00896, EC 2.6.1.1). Catalysed by aspartate aminotransferase, cytoplasmic: STEHIDRAFT_166411; aspartate aminotransferase, mitochondrial: STEHIDRAFT_88821.
- Phosphoenolpyruvate <=> Pyruvate. Nucleoside triphosphate + Pyruvate <=> NDP + Phosphoenolpyruvate (R02320, EC 2.7.1.40). Catalysed by pyruvate kinase: STEHIDRAFT_90006.
- Glyoxylate <=> Glycolate. Glycolate + NAD+ <=> Glyoxylate + NADH + H+ (R00717, EC 1.1.1.26). Catalysed by glyoxylate reductase: STEHIDRAFT_122939, STEHIDRAFT_99998.
- 2-Oxoglutarate <=> Succinyl-CoA. 2-Oxoglutarate + CoA + NAD+ <=> Succinyl-CoA + CO2 + NADH + H+ (R08549, EC 1.2.1.105). Catalysed by 2-oxoglutarate dehydrogenase E1 component: STEHIDRAFT_168902; dihydrolipoyl dehydrogenase: STEHIDRAFT_87609; 2-oxoglutarate dehydrogenase E2 component (dihydrolipoamide succinyltransferase): STEHIDRAFT_109302.
- trans,trans-Farnesyl diphosphate <=> Squalene. 2 trans,trans-Farnesyl diphosphate + NADPH + H+ <=> Squalene + 2 Diphosphate + NADP+ (R06223, EC 2.5.1.21). Catalysed by farnesyl-diphosphate farnesyltransferase: STEHIDRAFT_69654.
- Lanosterol <=> 4,4-Dimethyl-5alpha-cholesta-8,14,24-trien-3beta-ol. Lanosterol + 6 Reduced ferredoxin + 6 H+ + 3 Oxygen <=> 4,4-Dimethyl-5alpha-cholesta-8,14,24-trien-3beta-ol + Formate + 6 Oxidized ferredoxin + 4 H2O (R12323, EC 1.14.15.36). Catalysed by sterol 14alpha-demethylase: STEHIDRAFT_137057, STEHIDRAFT_59772.
- Succinate semialdehyde <=> 2,4-Dihydroxyhept-2-enedioate. Succinate semialdehyde + Pyruvate <=> 2,4-Dihydroxyhept-2-enedioate (R01647, EC 4.1.2.52). Catalysed by 4-hydroxy-2-oxoheptanedioate aldolase: STEHIDRAFT_101122, STEHIDRAFT_87986, STEHIDRAFT_96921.
- 2-Methylpropanoyl-CoA <=> 2-Methylprop-2-enoyl-CoA. 2-Methylpropanoyl-CoA + Acceptor <=> 2-Methylprop-2-enoyl-CoA + Reduced acceptor (R02661, EC 1.3.8.5, 1.3.8.7). Catalysed by acyl-CoA dehydrogenase: STEHIDRAFT_77113; short-chain 2-methylacyl-CoA dehydrogenase: STEHIDRAFT_158089.
- 2-Methylprop-2-enoyl-CoA <=> (S)-3-Hydroxyisobutyryl-CoA. 2-Methylprop-2-enoyl-CoA + H2O <=> (S)-3-Hydroxyisobutyryl-CoA (R04224, EC 4.2.1.17). Catalysed by enoyl-CoA hydratase: STEHIDRAFT_135564.
- (S)-3-Hydroxyisobutyryl-CoA <=> (S)-3-Hydroxyisobutyrate. (S)-3-Hydroxyisobutyryl-CoA + H2O <=> CoA + (S)-3-Hydroxyisobutyrate (R05064, EC 3.1.2.4). Catalysed by 3-hydroxyisobutyryl-CoA hydrolase: STEHIDRAFT_118881.
- (S)-3-Hydroxyisobutyrate <=> (S)-Methylmalonate semialdehyde. (S)-3-Hydroxyisobutyrate + NAD+ <=> (S)-Methylmalonate semialdehyde + NADH + H+ (R05066, EC 1.1.1.31). Catalysed by 3-hydroxyisobutyrate dehydrogenase: STEHIDRAFT_119257; 3-hydroxyisobutyrate/3-hydroxypropionate dehydrogenase: STEHIDRAFT_59594.
- (S)-Methylmalonate semialdehyde <=> Propanoyl-CoA. (S)-Methylmalonate semialdehyde + CoA + NAD+ <=> Propanoyl-CoA + CO2 + NADH + H+ (R00935, EC 1.2.1.27). Catalysed by malonate-semialdehyde dehydrogenase (acetylating) / methylmalonate-semialdehyde dehydrogenase: STEHIDRAFT_117229.
- (S)-Methylmalonate semialdehyde <=> Methylmalonate. (S)-Methylmalonate semialdehyde + NAD+ + H2O <=> Methylmalonate + NADH + H+ (R03869, EC 1.2.1.3). Catalysed by aldehyde dehydrogenase (NAD+): STEHIDRAFT_103192, STEHIDRAFT_119720, STEHIDRAFT_123352, STEHIDRAFT_133507, STEHIDRAFT_143336, STEHIDRAFT_151090, STEHIDRAFT_164213, STEHIDRAFT_171478, STEHIDRAFT_88388, STEHIDRAFT_95865; aldehyde dehydrogenase family 7 member A1: STEHIDRAFT_120958.
- 2-Methylpropanoyl-CoA <=> [Dihydrolipoyllysine-residue (2-methylpropanoyl)transferase] S-(2-methylpropanoyl)dihydrolipoyllysine. 2-Methylpropanoyl-CoA + Enzyme N6-(dihydrolipoyl)lysine <=> CoA + [Dihydrolipoyllysine-residue (2-methylpropanoyl)transferase] S-(2-methylpropanoyl)dihydrolipoyllysine (R02662, EC 2.3.1.168). Catalysed by 2-oxoisovalerate dehydrogenase E2 component (dihydrolipoyl transacylase): STEHIDRAFT_70267.
- Phosphatidylcholine <=> Phosphatidate. Phosphatidylcholine + H2O <=> Phosphatidate + Choline (R01310, EC 3.1.4.4). Catalysed by phospholipase D1/2: STEHIDRAFT_112283.
- Phenylpyruvate <=> 2-Hydroxy-3-phenylpropenoate (R01378, EC 5.3.2.1). Catalysed by phenylpyruvate tautomerase: STEHIDRAFT_108811.
- 2-Phenylacetamide <=> Phenylacetic acid. 2-Phenylacetamide + H2O <=> Phenylacetic acid + Ammonia (R02540, EC 3.5.1.4). Catalysed by amidase: STEHIDRAFT_110482, STEHIDRAFT_127264, STEHIDRAFT_149861, STEHIDRAFT_161610, STEHIDRAFT_59868, STEHIDRAFT_83852, STEHIDRAFT_98529.
- 3-Fumarylpyruvate <=> Fumarate + Pyruvate. 3-Fumarylpyruvate + H2O <=> Fumarate + Pyruvate (R01085, EC 3.7.1.5). Catalysed by acylpyruvate hydrolase: STEHIDRAFT_108334.
- L-Phenylalanine <=> Phenethylamine. L-Phenylalanine <=> Phenethylamine + CO2 (R00699, EC 4.1.1.28). Catalysed by aromatic-L-amino-acid/L-tryptophan decarboxylase: STEHIDRAFT_95546.
- L-Tyrosine + 3,4-Dihydroxy-L-phenylalanine <=> Dopaquinone. 3,4-Dihydroxy-L-phenylalanine + L-Tyrosine + Oxygen <=> Dopaquinone + 3,4-Dihydroxy-L-phenylalanine + H2O (R02078, EC 1.14.18.1). Catalysed by tyrosinase: STEHIDRAFT_125229, STEHIDRAFT_134497, STEHIDRAFT_149781, STEHIDRAFT_149909, STEHIDRAFT_167058, STEHIDRAFT_60059, STEHIDRAFT_85636.
- 3-(4-Hydroxyphenyl)pyruvate <=> 2-Hydroxy-3-(4-hydroxyphenyl)propenoate (R03342, EC 5.3.2.1). Catalysed by phenylpyruvate tautomerase: STEHIDRAFT_108811.
- Mandelonitrile <=> Prunasin. Prunasin + H2O <=> Mandelonitrile + D-Glucose (R02558, EC 3.2.1.21). Catalysed by beta-glucosidase: STEHIDRAFT_101555, STEHIDRAFT_103145, STEHIDRAFT_103421, STEHIDRAFT_119613, STEHIDRAFT_120208, STEHIDRAFT_122282, STEHIDRAFT_124824, STEHIDRAFT_144289, STEHIDRAFT_75568, STEHIDRAFT_94862.
- Prunasin <=> Amygdalin. Prunasin + D-Glucose <=> Amygdalin + H2O (R02985, EC 3.2.1.21). Catalysed by beta-glucosidase: STEHIDRAFT_101555, STEHIDRAFT_103145, STEHIDRAFT_103421, STEHIDRAFT_119613, STEHIDRAFT_120208, STEHIDRAFT_122282, STEHIDRAFT_124824, STEHIDRAFT_144289, STEHIDRAFT_75568, STEHIDRAFT_94862.
- Caffeate <=> Caffeoyl-CoA. ATP + Caffeate + CoA <=> AMP + Diphosphate + Caffeoyl-CoA (R01943, EC 6.2.1.12). Catalysed by 4-coumarate--CoA ligase: STEHIDRAFT_117338, STEHIDRAFT_143142, STEHIDRAFT_150880, STEHIDRAFT_60397, STEHIDRAFT_77837.
- Quercetin <=> Isoquercitrin. Isoquercitrin + H2O <=> Quercetin + beta-D-Glucose (R13065, EC 3.2.1.21). Catalysed by beta-glucosidase: STEHIDRAFT_101555, STEHIDRAFT_103145, STEHIDRAFT_103421, STEHIDRAFT_119613, STEHIDRAFT_120208, STEHIDRAFT_122282, STEHIDRAFT_124824, STEHIDRAFT_144289, STEHIDRAFT_75568, STEHIDRAFT_94862.
- Ferulate <=> Feruloyl-CoA. ATP + Ferulate + CoA <=> AMP + Diphosphate + Feruloyl-CoA (R02194, EC 6.2.1.12). Catalysed by 4-coumarate--CoA ligase: STEHIDRAFT_117338, STEHIDRAFT_143142, STEHIDRAFT_150880, STEHIDRAFT_60397, STEHIDRAFT_77837.
- Sinapate <=> Sinapoyl-CoA. ATP + Sinapate + CoA <=> AMP + Diphosphate + Sinapoyl-CoA (R02221, EC 6.2.1.12). Catalysed by 4-coumarate--CoA ligase: STEHIDRAFT_117338, STEHIDRAFT_143142, STEHIDRAFT_150880, STEHIDRAFT_60397, STEHIDRAFT_77837.
- 5-Hydroxyferulic acid <=> 5-Hydroxyferuloyl-CoA. 5-Hydroxyferulic acid + CoA + ATP <=> 5-Hydroxyferuloyl-CoA + AMP + Diphosphate (R06583, EC 6.2.1.12). Catalysed by 4-coumarate--CoA ligase: STEHIDRAFT_117338, STEHIDRAFT_143142, STEHIDRAFT_150880, STEHIDRAFT_60397, STEHIDRAFT_77837.
- D-Ribulose 5-phosphate <=> D-Ribulose. ATP + D-Ribulose <=> ADP + D-Ribulose 5-phosphate (R01526, EC 2.7.1.47). Catalysed by D-ribulokinase: STEHIDRAFT_80884.
- GMP <=> GDP. GDP + H2O <=> GMP + Orthophosphate (R00328, EC 3.6.1.5). Catalysed by Golgi apyrase: STEHIDRAFT_42442.
- GDP <=> GTP. GTP + H2O <=> GDP + Orthophosphate (R00335, EC 3.6.1.5). Catalysed by Golgi apyrase: STEHIDRAFT_42442.
- Guanosine 3'-diphosphate 5'-triphosphate <=> Guanosine 3',5'-bis(diphosphate). Guanosine 3'-diphosphate 5'-triphosphate + H2O <=> Guanosine 3',5'-bis(diphosphate) + Orthophosphate (R03409, EC 3.6.1.11). Catalysed by exopolyphosphatase: STEHIDRAFT_168260.
- GDP <=> GTP. GTP + Pyruvate <=> GDP + Phosphoenolpyruvate (R00430, EC 2.7.1.40). Catalysed by pyruvate kinase: STEHIDRAFT_90006.
- GTP <=> 3',5'-Cyclic GMP. GTP <=> 3',5'-Cyclic GMP + Diphosphate (R00434, EC 4.6.1.1). Catalysed by adenylate cyclase: STEHIDRAFT_104782, STEHIDRAFT_55643.
- Xanthosine 5'-phosphate <=> Xanthosine. Xanthosine 5'-phosphate + H2O <=> Xanthosine + Orthophosphate (R02719, EC 3.1.3.5). Catalysed by 5'-nucleotidase: STEHIDRAFT_65066; 5'/3'-nucleotidase: STEHIDRAFT_162418, STEHIDRAFT_97740.
- Xanthosine <=> Xanthine. Xanthosine + Orthophosphate <=> Xanthine + alpha-D-Ribose 1-phosphate (R02297, EC 2.4.2.1). Catalysed by purine-nucleoside phosphorylase: STEHIDRAFT_130799.
- dGTP <=> dGMP. dGTP + H2O <=> dGMP + Diphosphate (R01855, EC 3.6.1.-). Catalysed by XTP/dITP diphosphohydrolase: STEHIDRAFT_167383.
- Deoxyguanosine <=> dGMP. dGMP + H2O <=> Deoxyguanosine + Orthophosphate (R01968, EC 3.1.3.5, 3.1.3.89). Catalysed by 5'-nucleotidase: STEHIDRAFT_65066; 5'/3'-nucleotidase: STEHIDRAFT_162418, STEHIDRAFT_97740; 5'-deoxynucleotidase: STEHIDRAFT_129372.
- Deoxyguanosine <=> Guanine. Deoxyguanosine + Orthophosphate <=> Guanine + 2-Deoxy-D-ribose 1-phosphate (R01969, EC 2.4.2.1). Catalysed by purine-nucleoside phosphorylase: STEHIDRAFT_130799.
- Dihydrofolate <=> Folate. Dihydrofolate + NAD+ <=> Folate + NADH + H+ (R02235, EC 1.5.1.3). Catalysed by dihydrofolate reductase: STEHIDRAFT_87351.
- Folate <=> Tetrahydrofolate. Tetrahydrofolate + 2 NAD+ <=> Folate + 2 NADH + 2 H+ (R00937, EC 1.5.1.3). Catalysed by dihydrofolate reductase: STEHIDRAFT_87351.
- 5,10-Methylenetetrahydrofolate <=> 5-Methyltetrahydrofolate. 5-Methyltetrahydrofolate + NADP+ <=> 5,10-Methylenetetrahydrofolate + NADPH + H+ (R01224, EC 1.5.1.53). Catalysed by methylenetetrahydrofolate reductase (NADPH): STEHIDRAFT_157081, STEHIDRAFT_75044.
- Folinic acid <=> 5,10-Methenyltetrahydrofolate. ATP + Folinic acid + H+ <=> ADP + Orthophosphate + 5,10-Methenyltetrahydrofolate (R02301, EC 6.3.3.2). Catalysed by 5-formyltetrahydrofolate cyclo-ligase: STEHIDRAFT_119649.
- Tetrahydrofolate <=> 10-Formyltetrahydrofolate. L-Methionyl-tRNA + 10-Formyltetrahydrofolate <=> Tetrahydrofolate + N-Formylmethionyl-tRNA (R03940, EC 2.1.2.9). Catalysed by methionyl-tRNA formyltransferase: STEHIDRAFT_91323.
- Tetrahydrofolate <=> 5,10-Methenyltetrahydrofolate. 5'-Phosphoribosylglycinamide + 5,10-Methenyltetrahydrofolate + H2O <=> 5'-Phosphoribosyl-N-formylglycinamide + Tetrahydrofolate (R04326, EC 2.1.2.2). Catalysed by phosphoribosylglycinamide formyltransferase: STEHIDRAFT_91867.
- Folate <=> Tetrahydrofolate. Tetrahydrofolate + 2 NADP+ <=> Folate + 2 NADPH + 2 H+ (R00940, EC 1.5.1.3). Catalysed by dihydrofolate reductase: STEHIDRAFT_87351.
- Dihydrofolate <=> Folate. Dihydrofolate + NADP+ <=> Folate + NADPH + H+ (R02236, EC 1.5.1.3). Catalysed by dihydrofolate reductase: STEHIDRAFT_87351.
- Thiosulfate <=> Sulfite. Thiosulfate + Cyanide ion <=> Sulfite + Thiocyanate (R01931, EC 2.8.1.1). Catalysed by thiosulfate/3-mercaptopyruvate sulfurtransferase: STEHIDRAFT_117726, STEHIDRAFT_132948.
- Sulfate <=> Adenylyl sulfate. ADP + Sulfate <=> Orthophosphate + Adenylyl sulfate (R00530, EC 2.7.7.5). Catalysed by sulfate adenylyltransferase (ADP) / ATP adenylyltransferase: STEHIDRAFT_102585; sulfate adenylyltransferase (ADP) / adenylylsulfatase: STEHIDRAFT_48904.
- Adenylyl sulfate <=> P1,P4-Bis(5'-adenosyl)tetraphosphate. Adenylyl sulfate + ATP <=> Sulfate + P1,P4-Bis(5'-adenosyl)tetraphosphate (R01618, EC 2.7.7.53). Catalysed by sulfate adenylyltransferase (ADP) / ATP adenylyltransferase: STEHIDRAFT_102585.
- ADP <=> AMP. ADP + H2O <=> AMP + Orthophosphate (R00122, EC 3.6.1.5). Catalysed by Golgi apyrase: STEHIDRAFT_42442.
- AMP <=> Adenosine. ATP + Adenosine <=> ADP + AMP (R00185, EC 2.7.1.20). Catalysed by adenosine kinase: STEHIDRAFT_63080.
- Adenosine <=> Adenine. Adenosine + Orthophosphate <=> Adenine + alpha-D-Ribose 1-phosphate (R01561, EC 2.4.2.1). Catalysed by purine-nucleoside phosphorylase: STEHIDRAFT_130799.
- P1,P4-Bis(5'-adenosyl)tetraphosphate <=> ADP. ADP + ATP <=> Orthophosphate + P1,P4-Bis(5'-adenosyl)tetraphosphate (R00126, EC 2.7.7.53). Catalysed by sulfate adenylyltransferase (ADP) / ATP adenylyltransferase: STEHIDRAFT_102585.
- ATP <=> 3',5'-Cyclic AMP. ATP <=> 3',5'-Cyclic AMP + Diphosphate (R00089, EC 4.6.1.1). Catalysed by adenylate cyclase: STEHIDRAFT_104782, STEHIDRAFT_55643.
- dATP <=> dADP. dATP + Pyruvate <=> dADP + Phosphoenolpyruvate (R01138, EC 2.7.1.40). Catalysed by pyruvate kinase: STEHIDRAFT_90006.
- dADP <=> dAMP. ATP + dAMP <=> ADP + dADP (R01547, EC 2.7.4.3). Catalysed by adenylate kinase: STEHIDRAFT_102961; adenylate kinase: STEHIDRAFT_103472.
- dAMP <=> Deoxyadenosine. dAMP + H2O <=> Deoxyadenosine + Orthophosphate (R02088, EC 3.1.3.5, 3.1.3.89). Catalysed by 5'-nucleotidase: STEHIDRAFT_65066; 5'/3'-nucleotidase: STEHIDRAFT_162418, STEHIDRAFT_97740; 5'-deoxynucleotidase: STEHIDRAFT_129372.
- Deoxyadenosine <=> Deoxyinosine. Deoxyadenosine + H2O <=> Deoxyinosine + Ammonia (R02556, EC 3.5.4.4). Catalysed by adenosine deaminase: STEHIDRAFT_49328; adenosine deaminase CECR1: STEHIDRAFT_81771.
- Deoxyadenosine <=> Adenine. Deoxyadenosine + Orthophosphate <=> Adenine + 2-Deoxy-D-ribose 1-phosphate (R02557, EC 2.4.2.1). Catalysed by purine-nucleoside phosphorylase: STEHIDRAFT_130799.
- Sulfate <=> Adenylyl sulfate. Adenylyl sulfate + H2O <=> AMP + Sulfate (R00531, EC 3.6.2.1). Catalysed by sulfate adenylyltransferase (ADP) / adenylylsulfatase: STEHIDRAFT_48904.
- Sulfite <=> Sulfate. Sulfite + Oxygen + H2O <=> Sulfate + Hydrogen peroxide (R00533, EC 1.8.3.1). Catalysed by sulfite oxidase: STEHIDRAFT_128265, STEHIDRAFT_156804, STEHIDRAFT_156888, STEHIDRAFT_97142.
- Hydrogen sulfide <=> S-Sulfanylglutathione. Hydrogen sulfide + Glutathione + Quinone <=> S-Sulfanylglutathione + Hydroquinone (R11929, EC 1.8.5.8). Catalysed by eukaryotic sulfide quinone oxidoreductase: STEHIDRAFT_74259.
- L-Methionine <=> L-Methionine S-oxide. L-Methionine + Thioredoxin disulfide + H2O <=> L-Methionine S-oxide + Thioredoxin (R02025, EC 1.8.4.14). Catalysed by L-methionine (R)-S-oxide reductase: STEHIDRAFT_141543.
- Hypoxanthine <=> Deoxyinosine. Deoxyinosine + Orthophosphate <=> Hypoxanthine + 2-Deoxy-D-ribose 1-phosphate (R02748, EC 2.4.2.1). Catalysed by purine-nucleoside phosphorylase: STEHIDRAFT_130799.
- Dimethylallyl diphosphate <=> tRNA containing 6-isopentenyladenosine. Dimethylallyl diphosphate + tRNA adenine <=> Diphosphate + tRNA containing 6-isopentenyladenosine (R01122, EC 2.5.1.75). Catalysed by tRNA dimethylallyltransferase: STEHIDRAFT_171421.
- 3-Methyl-2-oxobutanoic acid <=> [Dihydrolipoyllysine-residue (2-methylpropanoyl)transferase] S-(2-methylpropanoyl)dihydrolipoyllysine. 3-Methyl-2-oxobutanoic acid + Enzyme N6-(lipoyl)lysine <=> [Dihydrolipoyllysine-residue (2-methylpropanoyl)transferase] S-(2-methylpropanoyl)dihydrolipoyllysine + CO2 (R01701, EC 1.2.4.4). Catalysed by 2-oxoisovalerate dehydrogenase E1 component subunit alpha: STEHIDRAFT_169093; 2-oxoisovalerate dehydrogenase E1 component subunit beta: STEHIDRAFT_52448.
- 2-Oxobutanoate <=> 2-(alpha-Hydroxypropyl)thiamine diphosphate. 2-Oxobutanoate + Thiamin diphosphate <=> 2-(alpha-Hydroxypropyl)thiamine diphosphate + CO2 (R10996, EC 1.2.4.4). Catalysed by 2-oxoisovalerate dehydrogenase E1 component subunit alpha: STEHIDRAFT_169093; 2-oxoisovalerate dehydrogenase E1 component subunit beta: STEHIDRAFT_52448.
